Biosynthesis of various plant secondary metabolites - Aeromonas hydrophila subsp. hydrophila AL09-71
KEGG pathway ahr00999
Organism: Aeromonas hydrophila subsp. hydrophila AL09-71 (Prokaryotes > Bacteria > other Gammaproteobacteria > Aeromonas)
Genes are placed on KEGG's reference pathway by orthology. The organism may not use every step.
Class: Metabolism > Biosynthesis of other secondary metabolites

Reactions:
  L-Methionine => S-Adenosyl-L-methionine. Orthophosphate + Diphosphate + S-Adenosyl-L-methionine <=> ATP + L-Methionine + H2O (R00177, EC 2.5.1.6). Catalysed by S-adenosylmethionine synthetase: V428_17430.
  cis-beta-D-Glucosyl-2-hydroxycinnamate => cis-2-Hydroxycinnamate. cis-beta-D-Glucosyl-2-hydroxycinnamate + H2O <=> cis-2-Hydroxycinnamate + D-Glucose (R04998, EC 3.2.1.21). Catalysed by beta-glucosidase: V428_14770.
  3-Dehydroshikimate => 3,5-Dehydroshikimate. 3-Dehydroshikimate + NADP+ <=> 3,5-Dehydroshikimate + NADPH + H+ (R12885, EC 1.1.1.25). Catalysed by shikimate dehydrogenase: V428_01415.
